Pyrimidine metabolism - Azoarcus sp. KH32C
KEGG pathway aza00240
Organism: Azoarcus sp. KH32C (Prokaryotes > Bacteria > Betaproteobacteria > Azoarcus)
The steps and any description are KEGG's general ones. This genome's genes are matched to them by orthology.
Class: Metabolism > Nucleotide metabolism

[Pyrimidine ribonucleotide biosynthesis, UMP => UDP/UTP,CDP/CTP (module M00052, complete in this genome)]
Step 1: UMP <=> UDP. ATP + UMP <=> ADP + UDP (R00158, EC 2.7.4.22). Catalysed by uridylate kinase: pyrH (AZKH_2380).
Step 2: UDP <=> UTP. ATP + UDP <=> ADP + UTP (R00156, EC 2.7.4.6). Catalysed by nucleoside-diphosphate kinase: ndk (AZKH_0802).
Step 3: UTP => CTP. ATP + UTP + Ammonia <=> ADP + Orthophosphate + CTP (R00571, EC 6.3.4.2). Catalysed by CTP synthase: pyrG (AZKH_2056). Alternatively: ATP + UTP + L-Glutamine + H2O <=> ADP + Orthophosphate + CTP + L-Glutamate (R00573, EC 6.3.4.2). Catalysed by CTP synthase: pyrG.
Step 4: CTP <=> CDP. ATP + CDP <=> ADP + CTP (R00570, EC 2.7.4.6). Catalysed by nucleoside-diphosphate kinase: ndk.

[De novo pyrimidine biosynthesis, glutamine (+ PRPP) => UMP (module M00051, partly present)]
Step 1: L-Glutamine => Carbamoyl phosphate. 2 ATP + L-Glutamine + HCO3- + H2O <=> 2 ADP + Orthophosphate + L-Glutamate + Carbamoyl phosphate (R00575, EC 6.3.5.5). Catalysed by carbamoyl-phosphate synthase large subunit: carB (AZKH_3081); carbamoyl-phosphate synthase small subunit: carA (AZKH_3082).
Step 2: Carbamoyl phosphate => N-Carbamoyl-L-aspartate. Carbamoyl phosphate + L-Aspartate <=> Orthophosphate + N-Carbamoyl-L-aspartate (R01397, EC 2.1.3.2). Catalysed by aspartate carbamoyltransferase catalytic subunit: pyrB (AZKH_3843).
Step 3: N-Carbamoyl-L-aspartate <=> (S)-Dihydroorotate. (S)-Dihydroorotate + H2O <=> N-Carbamoyl-L-aspartate (R01993, EC 3.5.2.3). Catalysed by dihydroorotase: pyrC (AZKH_3737), pyrX (AZKH_3844).
Step 4: (S)-Dihydroorotate <=> Orotate. (S)-Dihydroorotate + Quinone <=> Orotate + Hydroquinone (R01868, EC 1.3.5.2). Catalysed by dihydroorotate dehydrogenase: AZKH_0827, pyrD (AZKH_1804).
Step 5: Orotate + 5-Phospho-alpha-D-ribose 1-diphosphate <=> Orotidine 5'-phosphate. Orotidine 5'-phosphate + Diphosphate <=> Orotate + 5-Phospho-alpha-D-ribose 1-diphosphate (R01870, EC 2.4.2.10). Catalysed by orotate phosphoribosyltransferase: pyrD (AZKH_4349).
Step 6: Orotidine 5'-phosphate => UMP. Orotidine 5'-phosphate <=> UMP + CO2 (R00965, EC 4.1.1.23). Catalysed by orotidine-5'-phosphate decarboxylase: pyrF (AZKH_4234).

[Pyrimidine deoxyribonucleotide biosynthesis, UDP => dTTP (module M00938, partly present)]
Step 1: UDP => dUDP. dUDP + Thioredoxin disulfide + H2O <=> Thioredoxin + UDP (R02018, EC 1.17.4.1). Catalysed by ribonucleoside-diphosphate reductase alpha chain: nrdA (AZKH_3044).
Step 2: dUDP <=> dUTP. ATP + dUDP <=> ADP + dUTP (R02331, EC 2.7.4.6). Catalysed by nucleoside-diphosphate kinase: ndk.
Step 3: dUTP => dUMP. dUTP + H2O <=> dUMP + Diphosphate (R02100, EC 3.6.1.23). Catalysed by dUTP diphosphatase: dut (AZKH_1223).
Step 4: dUMP => dTMP. dUMP + 5,10-Methylenetetrahydrofolate <=> Dihydrofolate + dTMP (R02101, EC 2.1.1.45). Catalysed by thymidylate synthase: thyA (AZKH_1296).
Step 5: dTMP => dTDP. ATP + dTMP <=> ADP + dTDP (R02094, EC 2.7.4.9). Catalysed by dTMP kinase: tmk (AZKH_2885).
Step 6: dTDP <=> dTTP. ATP + dTDP <=> ADP + dTTP (R02093, EC 2.7.4.6). Catalysed by nucleoside-diphosphate kinase: ndk.

[Deoxyribonucleotide biosynthesis, ADP/GDP/CDP/UDP => dATP/dGTP/dCTP/dUTP (module M00053, partly present)]
Step 1: ADP => dADP. dADP + Thioredoxin disulfide + H2O <=> Thioredoxin + ADP (R02017, EC 1.17.4.1). Catalysed by ribonucleoside-diphosphate reductase alpha chain: nrdA.
Step 2: dADP => dATP. ATP + dADP <=> ADP + dATP (R01137, EC 2.7.4.6). Catalysed by nucleoside-diphosphate kinase: ndk.
Step 3: New starting compound: GDP => dGDP. dGDP + Thioredoxin disulfide + H2O <=> GDP + Thioredoxin (R02019, EC 1.17.4.1). Catalysed by ribonucleoside-diphosphate reductase alpha chain: nrdA.
Step 4: dGDP => dGTP. ATP + dGDP <=> ADP + dGTP (R01857, EC 2.7.4.6). Catalysed by nucleoside-diphosphate kinase: ndk.
Step 5: New starting compound: CDP => dCDP. dCDP + Thioredoxin disulfide + H2O <=> Thioredoxin + CDP (R02024, EC 1.17.4.1). Catalysed by ribonucleoside-diphosphate reductase alpha chain: nrdA.
Step 6: dCDP <=> dCTP. ATP + dCDP <=> ADP + dCTP (R02326, EC 2.7.4.6). Catalysed by nucleoside-diphosphate kinase: ndk.
Step 7: New starting compound: UDP => dUDP. Reaction R02018 (nrdA), as in step 1 of module M00938.
Step 8: dUDP <=> dUTP. Reaction R02331 (ndk), as in step 2 of module M00938.

[Further reactions]
* 5,6-Dihydrouracil <=> 3-Ureidopropionate. 5,6-Dihydrouracil + H2O <=> 3-Ureidopropionate (R02269, EC 3.5.2.2). Catalysed by dihydropyrimidinase: AZKH_1744.
* (R)-5,6-Dihydrothymine <=> (R)-3-Ureidoisobutyrate. (R)-5,6-Dihydrothymine + H2O <=> (R)-3-Ureidoisobutyrate (R03055, EC 3.5.2.2). Catalysed by dihydropyrimidinase: AZKH_1744.
* Uracil => UMP. UMP + Diphosphate <=> Uracil + 5-Phospho-alpha-D-ribose 1-diphosphate (R00966, EC 2.4.2.9). Catalysed by pyrimidine operon attenuation protein / uracil phosphoribosyltransferase: pyrR (AZKH_3842).
* UMP => Uridine. UMP + H2O <=> Uridine + Orthophosphate (R00963, EC 3.1.3.5). Catalysed by 5'-nucleotidase: AZKH_1341; 5'/3'-nucleotidase: surE (AZKH_3529).
* UMP => Uracil. UMP + H2O <=> Uracil + D-Ribose 5-phosphate (R12955, EC 3.2.2.10). Catalysed by pyrimidine/purine-5'-nucleotide nucleosidase: AZKH_2576.
* Uridine <=> Uracil. Uridine + Orthophosphate <=> Uracil + alpha-D-Ribose 1-phosphate (R01876, EC 2.4.2.2). Catalysed by purine/pyrimidine-nucleoside phosphorylase: AZKH_3233.
* dUMP => dUDP. ATP + dUMP <=> ADP + dUDP (R02098, EC 2.7.4.9). Catalysed by dTMP kinase: tmk.
* dUMP => Deoxyuridine. dUMP + H2O <=> Deoxyuridine + Orthophosphate (R02102, EC 3.1.3.5). Catalysed by 5'-nucleotidase: AZKH_1341; 5'/3'-nucleotidase: surE.
* dTMP => Thymidine. dTMP + H2O <=> Thymidine + Orthophosphate (R01569, EC 3.1.3.5). Catalysed by 5'-nucleotidase: AZKH_1341; 5'/3'-nucleotidase: surE.
* dTMP => Thymine. dTMP + H2O <=> Thymine + 2-Deoxy-D-ribose 1-phosphate (R12956, EC 3.2.2.10). Catalysed by pyrimidine/purine-5'-nucleotide nucleosidase: AZKH_2576.
* Thymidine <=> Thymine + 2-Deoxy-D-ribose 1-phosphate. Thymidine + Orthophosphate <=> Thymine + 2-Deoxy-D-ribose 1-phosphate (R01570, EC 2.4.2.2). Catalysed by purine/pyrimidine-nucleoside phosphorylase: AZKH_3233.
* dTTP => dTMP. dTTP + H2O <=> dTMP + Diphosphate (R11323, EC 3.6.1.-). Catalysed by nucleoside triphosphate pyrophosphatase: yceF (AZKH_0579).
* UTP => UMP. UTP + H2O <=> UMP + Diphosphate (R00662, EC 3.6.1.-). Catalysed by nucleoside triphosphate pyrophosphatase: yceF; UTP pyrophosphatase: AZKH_3007.
* CTP => CMP. CTP + H2O <=> CMP + Diphosphate (R00515, EC 3.6.1.-). Catalysed by nucleoside triphosphate pyrophosphatase: yceF.
* CMP => Cytosine. CMP + H2O <=> Cytosine + D-Ribose 5-phosphate (R00510, EC 3.2.2.10). Catalysed by pyrimidine/purine-5'-nucleotide nucleosidase: AZKH_2576.
* Cytosine <=> Cytidine. Cytidine + Orthophosphate <=> Cytosine + alpha-D-Ribose 1-phosphate (R02296, EC 2.4.2.2). Catalysed by purine/pyrimidine-nucleoside phosphorylase: AZKH_3233.
* CMP => Cytidine. CMP + H2O <=> Cytidine + Orthophosphate (R00511, EC 3.1.3.5). Catalysed by 5'-nucleotidase: AZKH_1341; 5'/3'-nucleotidase: surE.
* dCMP => Deoxycytidine. dCMP + H2O <=> Deoxycytidine + Orthophosphate (R01664, EC 3.1.3.5). Catalysed by 5'-nucleotidase: AZKH_1341; 5'/3'-nucleotidase: surE.
* 2'-Deoxy-5-hydroxymethylcytidine-5'-diphosphate => 2'-Deoxy-5-hydroxymethylcytidine-5'-triphosphate. 2'-Deoxy-5-hydroxymethylcytidine-5'-diphosphate + ATP <=> 2'-Deoxy-5-hydroxymethylcytidine-5'-triphosphate + ADP (R00139, EC 2.7.4.6). Catalysed by nucleoside-diphosphate kinase: ndk.
* dCTP => dUTP. dCTP + H2O <=> dUTP + Ammonia (R02325, EC 3.5.4.13). Catalysed by dCTP deaminase: dcd (AZKH_1293).
* 3'-UMP => Uridine. 3'-UMP + H2O <=> Uridine + Orthophosphate (R01877, EC 3.1.3.6). Catalysed by 5'/3'-nucleotidase: surE.
* 3'-CMP => Cytidine. 3'-CMP + H2O <=> Cytidine + Orthophosphate (R02370, EC 3.1.3.6). Catalysed by 5'/3'-nucleotidase: surE.

[Modules complete in this genome]
* Pyrimidine ribonucleotide biosynthesis, UMP => UDP/UTP,CDP/CTP (M00052)
